Pathway: Citrate cycle (TCA cycle) - Zobellella sp. An-6
KEGG pathway zon00020
Organism: Zobellella sp. An-6 (Prokaryotes > Bacteria > other Gammaproteobacteria > Aeromonadales)
Derived from the reference map by orthology, which does not show that the pathway is active here.
Only part of this genome's gene assignments is listed here.
Class: Metabolism > Carbohydrate metabolism

The citrate cycle (TCA cycle, Krebs cycle) is an important aerobic pathway for the final steps of the oxidation of carbohydrates and fatty acids. The cycle starts with acetyl-CoA, the activated form of acetate, derived from glycolysis and pyruvate oxidation for carbohydrates and from beta oxidation of fatty acids. The two-carbon acetyl group in acetyl-CoA is transferred to the four-carbon compound of oxaloacetate to form the six-carbon compound of citrate. In a series of reactions two carbons in citrate are oxidized to CO2 and the reaction pathway supplies NADH for use in the oxidative phosphorylation and other metabolic processes. The pathway also supplies important precursor metabolites including 2-oxoglutarate. At the end of the cycle the remaining four-carbon part is transformed back to oxaloacetate. According to the genome sequence data, many organisms seem to lack genes for the full cycle, but contain genes for specific segments.

Citrate cycle, first carbon oxidation, oxaloacetate => 2-oxoglutarate (module M00010, partly present):
(1) Oxaloacetate + Acetyl-CoA <=> Citrate. Reaction R00351.
(2) Citrate <=> Isocitrate. Citrate <=> cis-Aconitate + H2O (R01325, EC 4.2.1.3). Catalysed by aconitate hydratase 2 / 2-methylisocitrate dehydratase: acnB (ACT7DK_03075), acnB (ACT7DK_05115). Then: Isocitrate <=> cis-Aconitate + H2O (R01900, EC 4.2.1.3). Catalysed by aconitate hydratase 2 / 2-methylisocitrate dehydratase: acnB. Alternatively: Citrate <=> Isocitrate (R01324, EC 4.2.1.3). Catalysed by aconitate hydratase 2 / 2-methylisocitrate dehydratase: acnB.
(3) Isocitrate => 2-Oxoglutarate. Isocitrate + NADP+ <=> Oxalosuccinate + NADPH + H+ (R01899, EC 1.1.1.42). Catalysed by isocitrate dehydrogenase: icd (ACT7DK_06250). Then: Oxalosuccinate <=> 2-Oxoglutarate + CO2 (R00268, EC 1.1.1.42). Catalysed by isocitrate dehydrogenase: icd. Alternatively: Isocitrate + NADP+ <=> 2-Oxoglutarate + CO2 + NADPH + H+ (R00267, EC 1.1.1.42). Catalysed by isocitrate dehydrogenase: icd.

Further reactions:
- Enzyme N6-(dihydrolipoyl)lysine <=> Enzyme N6-(lipoyl)lysine. Enzyme N6-(dihydrolipoyl)lysine + NAD+ <=> Enzyme N6-(lipoyl)lysine + NADH + H+ (R07618, EC 1.8.1.4). Catalysed by dihydrolipoyl dehydrogenase: lpdA (ACT7DK_03055).
- Succinyl-CoA <=> Succinate. ATP + Succinate + CoA <=> ADP + Orthophosphate + Succinyl-CoA (R00405, EC 6.2.1.5). Catalysed by succinyl-CoA synthetase alpha subunit: sucD (ACT7DK_07900); succinyl-CoA synthetase beta subunit: sucC (ACT7DK_07895).
